Teichoic acid biosynthesis - Limosilactobacillus fermentum CECT 5716
KEGG pathway lfr00552
Organism: Limosilactobacillus fermentum CECT 5716 (Prokaryotes > Bacteria > Bacilli > Limosilactobacillus)
Genes are placed on KEGG's reference pathway by orthology. The organism may not use every step.
Class: Metabolism > Glycan biosynthesis and metabolism

Reactions:
* di-trans,poly-cis-Undecaprenyl diphosphate => di-trans,poly-cis-Undecaprenyl phosphate. di-trans,poly-cis-Undecaprenyl diphosphate + H2O <=> di-trans,poly-cis-Undecaprenyl phosphate + Orthophosphate (R05627, EC 3.6.1.27). Catalysed by undecaprenyl-diphosphatase: LC40_0966.
* D-Alanine + (DAG)1 (Glc)2 (GlcNAc)1 (Gro)2 (*)1 (P)2 => (Ala)1 (DAG)1 (Glc)2 (GlcNAc)1 (Gro)2 (*)1 (P)2. ATP + D-Alanine + G13185 <=> AMP + Diphosphate + G13186 (R12812, EC 6.1.1.13). Catalysed by D-alanine--poly(phosphoribitol) ligase subunit 1: LC40_0046; membrane protein involved in D-alanine export: LC40_0045; D-alanine transfer protein: LC40_0044.
* D-Alanine + (DAG)1 (Gal)2 (Glc)1 (Gro)2 (*)1 (P)2 => (Ala)1 (DAG)1 (Gal)2 (Glc)1 (Gro)2 (*)1 (P)2. ATP + D-Alanine + G13192 <=> AMP + Diphosphate + G13193 (R12904, EC 6.1.1.13). Catalysed by D-alanine--poly(phosphoribitol) ligase subunit 1: LC40_0046; membrane protein involved in D-alanine export: LC40_0045; D-alanine transfer protein: LC40_0044.
* CDP-glycerol + 4-O-[(2R)-1-Glycerophospho]-N-acetyl-beta-D-mannosaminyl-(1->4)-N-acetyl-alpha-D-glucosaminyl-diphospho-ditrans,octacis-undecaprenol => PolyGroP-WTA. n CDP-glycerol + 4-O-[(2R)-1-Glycerophospho]-N-acetyl-beta-D-mannosaminyl-(1->4)-N-acetyl-alpha-D-glucosaminyl-diphospho-ditrans,octacis-undecaprenol <=> n CMP + PolyGroP-WTA (R12861, EC 2.7.8.12). Catalysed by CDP-glycerol glycerophosphotransferase: LC40_0071.
* PolyGroP-WTA + UDP-D-glucose => alpha-Glycosylated WTA. n UDP-D-glucose + PolyGroP-WTA <=> n UDP + alpha-Glycosylated WTA (R12862, EC 2.4.1.52). Catalysed by poly(glycerol-phosphate) alpha-glucosyltransferase: LC40_0037, LC40_0038.
* D-Alanine + alpha-Glycosylated WTA => (Ala)1 (Glc)1 (GlcNAc)1 (Gro)2 (ManNAc)1 (*)1 (P)2 (PP-Und)1. ATP + D-Alanine + alpha-Glycosylated WTA <=> AMP + Diphosphate + G13180 (R12863, EC 6.1.1.13). Catalysed by D-alanine--poly(phosphoribitol) ligase subunit 1: LC40_0046; membrane protein involved in D-alanine export: LC40_0045; D-alanine transfer protein: LC40_0044.
* D-Alanine + beta-Glycosylated WTA => (Ala)1 (Glc)1 (GlcNAc)1 (Gro)1 (ManNAc)1 (Rib-ol)2 (*)1 (P)3 (PP-Und)1. ATP + D-Alanine + beta-Glycosylated WTA <=> AMP + Diphosphate + G13171 (R12867, EC 6.1.1.13). Catalysed by D-alanine--poly(phosphoribitol) ligase subunit 1: LC40_0046; membrane protein involved in D-alanine export: LC40_0045; D-alanine transfer protein: LC40_0044.
* D-Alanine + alpha-O-GlcNAcylated WTA => (Ala)1 (GlcNAc)2 (Gro)2 (ManNAc)1 (Rib-ol)1 (*)1 (P)3 (PP-Und)1. ATP + D-Alanine + alpha-O-GlcNAcylated WTA <=> AMP + Diphosphate + G13175 (R12871, EC 6.1.1.13). Catalysed by D-alanine--poly(phosphoribitol) ligase subunit 1: LC40_0046; membrane protein involved in D-alanine export: LC40_0045; D-alanine transfer protein: LC40_0044.
* D-Alanine + beta-O-GlcNAcylated WTA => (Ala)1 (GlcNAc)2 (Gro)2 (ManNAc)1 (Rib-ol)1 (*)1 (P)3 (PP-Und)1. ATP + D-Alanine + beta-O-GlcNAcylated WTA <=> AMP + Diphosphate + G13177 (R12873, EC 6.1.1.13). Catalysed by D-alanine--poly(phosphoribitol) ligase subunit 1: LC40_0046; membrane protein involved in D-alanine export: LC40_0045; D-alanine transfer protein: LC40_0044.
* D-Alanine + (GlcNAc)2 (Gro)2 (ManNAc)1 (Rib-ol)1 (*)1 (P)3 (PP-Und)1 => (Ala)1 (GlcNAc)2 (Gro)2 (ManNAc)1 (Rib-ol)1 (*)1 (P)3 (PP-Und)1. ATP + D-Alanine + G13178 <=> AMP + Diphosphate + G13179 (R12875, EC 6.1.1.13). Catalysed by D-alanine--poly(phosphoribitol) ligase subunit 1: LC40_0046; membrane protein involved in D-alanine export: LC40_0045; D-alanine transfer protein: LC40_0044.
* Phosphatidylglycerol + Glc2-DAG => GroP-Glc2DAG. Phosphatidylglycerol + Glc2-DAG <=> 1,2-Diacyl-sn-glycerol + GroP-Glc2DAG (R12900, EC 2.7.8.20). Catalysed by lipoteichoic acid synthase: LC40_1044, LC40_1079.
* Phosphatidylglycerol + GroP-Glc2DAG => Polyglycerolphosphate lipoteichoic acid. n Phosphatidylglycerol + GroP-Glc2DAG <=> n 1,2-Diacyl-sn-glycerol + Polyglycerolphosphate lipoteichoic acid (R12901). Catalysed by lipoteichoic acid synthase: LC40_1044, LC40_1079.
* UDP-D-glucose + 1,2-Diacyl-sn-glycerol => alpha-Glc-DAG. UDP-D-glucose + 1,2-Diacyl-sn-glycerol <=> UDP + alpha-Glc-DAG (R12902, EC 2.4.1.337). Catalysed by 1,2-diacylglycerol 3-alpha-glucosyltransferase: LC40_0885.
* UDP-D-galactose + alpha-Glc-DAG => GalGlc-DAG. UDP-D-galactose + alpha-Glc-DAG <=> UDP + GalGlc-DAG (R12903, EC 2.4.1.-). Catalysed by 1,2-diacylglycerol-3-alpha-glucose alpha-1,2-galactosyltransferase: LC40_0884.
* Phosphatidylglycerol + GroP-Gal-Glc-DAG => Polyglycerolphosphate lipoteichoic acid. n Phosphatidylglycerol + GroP-Gal-Glc-DAG <=> n 1,2-Diacyl-sn-glycerol + Polyglycerolphosphate lipoteichoic acid (R12813). Catalysed by lipoteichoic acid synthase: LC40_1044, LC40_1079.

Other genes on the map:
* LC40_0066: Eps transcriptional regulator [K01005; EC 2.7.8.-]
* LC40_0928: Transcriptional regulator [K01005; EC 2.7.8.-]
